Pathway: Tryptophan metabolism - Synechocystis sp. PCC 7338
KEGG pathway synh00380
Organism: Synechocystis sp. PCC 7338 (Prokaryotes > Bacteria > Cyanobacteriota > Synechocystis)
The steps and any description are KEGG's general ones. This genome's genes are matched to them by orthology.
Only part of this genome's gene assignments is listed here.
Class: Metabolism > Amino acid metabolism

## Reactions
- 3-Hydroxyanthranilate => Cinnavalininate. 2 3-Hydroxyanthranilate + 4 Oxygen <=> Cinnavalininate + 2 Superoxide + 2 Hydrogen peroxide + 2 H+ (R02670, EC 1.11.1.21). Catalysed by catalase-peroxidase: katG (HTZ78_08160).
- 2-Oxoadipate => Glutaryl-CoA. 2-Oxoadipate + CoA + NAD+ <=> Glutaryl-CoA + CO2 + NADH + H+ (R01933, EC 1.2.1.-). Catalysed by dihydrolipoyl dehydrogenase: lpdA (HTZ78_01265).
